Organism: Mus musculus
Category: Metabolic

## Description
A triglyceride (TG, triacylglycerol, TAG, or triacylglyceride) is an ester derived from glycerol and three fatty acids. Triglycerides are the main constituents of body fat in humans and other animals, as well as vegetable fat. They are also present in the blood to enable the bidirectional transference of adipose fat and blood glucose from the liver, and are a major component of human skin oils (Wikipedia). De novo biosynthesis of triglycerides is also known as the phosphatidic acid pathway, and it is mainly associated with the liver and adipose tissue. All membrane-localized enzymes are coloured dark green in the image. First, dihydroxyacetone phosphate (or glycerone phosphate) from glycolysis is used by the cytosolic enzyme glycerol-3-phosphate dehydrogenase [NAD(+)] to synthesize sn-glycerol 3-phosphate. Second, the mitochondrial outer membrane enzyme glycerol-3-phosphate acyltransferase esterifies an acyl-group to the sn-1 position of sn-glycerol 3-phosphate to form 1-acyl-sn-glycerol 3-phosphate (lysophosphatidic acid or LPA). The next three steps are localized to the endoplasmic reticulum membrane. The enzyme 1-acyl-sn-glycerol-3-phosphate acyltransferase converts LPA into phosphatidic acid (1,2-diacyl-sn-glycerol 3-phosphate) by esterifying an acyl-group to the sn-2 position of the glycerol backbone. Next, magnesium-dependent phosphatidate phosphatase catalyzes the conversion of phosphatidic acid into diacylglycerol. Last, the enzyme diacylglycerol O-acyltransferase synthesizes triacylglycerol from diacylglycerol and a fatty acyl-CoA.

## Steps
1. NADH + Dihydroxyacetone phosphate + Hydrogen Ion => NAD + Glycerol 3-phosphate; catalysed by Glycerol-3-phosphate dehydrogenase [NAD(+)], cytoplasmic (Gpd1)
2. Myristoleoyl-CoA + Glycerol 3-phosphate => Coenzyme A + LPA(14:1(9Z)/0:0); catalysed by Glycerol-3-phosphate acyltransferase 1, mitochondrial (Gpam)
3. Transport: LPA(14:1(9Z)/0:0) [Mitochondrial Outer Membrane] => LPA(14:1(9Z)/0:0) [Endoplasmic Reticulum Membrane]
4. Palmityl-CoA + LPA(14:1(9Z)/0:0) => Coenzyme A + PA(14:1(9Z)/16:0); catalysed by 1-acyl-sn-glycerol-3-phosphate acyltransferase beta (Agpat2)
5. Water + PA(14:1(9Z)/16:0) => Phosphate + DG(14:1(9Z)/16:0/0:0); catalysed by Phosphatidate phosphatase LPIN1 (Lpin1)
6. Clupanodonoyl-CoA + DG(14:1(9Z)/16:0/0:0) => Coenzyme A + TG(14:1(9Z)/16:0/22:5(7Z,10Z,13Z,16Z,19Z)); catalysed by Diacylglycerol O-acyltransferase 1 (Dgat1)

## Linked pathways
Glycolysis via Dihydroxyacetone phosphate

## Proteins
Diacylglycerol O-acyltransferase 1 (Dgat1, Q9Z2A7); Glycerol-3-phosphate acyltransferase 1, mitochondrial (Gpam, Q61586); Phosphatidate phosphatase LPIN1 (Lpin1, Q91ZP3); 1-acyl-sn-glycerol-3-phosphate acyltransferase beta (Agpat2, Q8K3K7); Glycerol-3-phosphate dehydrogenase [NAD(+)], cytoplasmic (Gpd1, P13707)

## Metabolites
Clupanodonoyl-CoA; Coenzyme A; DG(14:1(9Z)/16:0/0:0); Dihydroxyacetone phosphate; Glycerol 3-phosphate; Hydrogen Ion; LPA(14:1(9Z)/0:0); Myristoleoyl-CoA; NAD; NADH; PA(14:1(9Z)/16:0); Palmityl-CoA; Phosphate; TG(14:1(9Z)/16:0/22:5(7Z,10Z,13Z,16Z,19Z)); Water

Pathway: De Novo Triacylglycerol Biosynthesis TG(14:1(9Z)/16:0/22:5(7Z,10Z,13Z,16Z,19Z)) (SMP0064414, PW065424)